Cardiolipin Biosynthesis CL(20:4(5Z,8Z,11Z,14Z)/22:6(4Z,7Z,10Z,13Z,16Z,19Z)/20:4(5Z,8Z,11Z,14Z)/20:5(5Z,8Z,11Z,14Z,17Z)) (SMP0343896)

Organism: Mus musculus
Category: Metabolite Pathway / Metabolic

Summary
Cardiolipin (CL) is an important component of the inner mitochondrial membrane where it constitutes about 20% of the total lipid composition. It is essential for the optimal function of numerous enzymes that are involved in mitochondrial energy metabolism (Wikipedia). Cardiolipin biosynthesis occurs mainly in the mitochondria, but there also exists an alternative synthesis route for CDP-diacylglycerol that takes place in the endoplasmic reticulum. This second route may supplement this pathway. All membrane-localized enzymes are coloured dark green in the image. First, dihydroxyacetone phosphate (or glycerone phosphate) from glycolysis is used by the cytosolic enzyme glycerol-3-phosphate dehydrogenase [NAD(+)] to synthesize sn-glycerol 3-phosphate. Second, the mitochondrial outer membrane enzyme glycerol-3-phosphate acyltransferase esterifies an acyl-group to the sn-1 position of sn-glycerol 3-phosphate to form 1-acyl-sn-glycerol 3-phosphate (lysophosphatidic acid or LPA). Third, the enzyme 1-acyl-sn-glycerol-3-phosphate acyltransferase converts LPA into phosphatidic acid (PA or 1,2-diacyl-sn-glycerol 3-phosphate) by esterifying an acyl-group to the sn-2 position of the glycerol backbone. PA is then transferred to the inner mitochondrial membrane to continue cardiolipin synthesis. Fourth, magnesium-dependent phosphatidate cytidylyltransferase catalyzes the conversion of PA into CDP-diacylglycerol. Fifth, CDP-diacylglycerol--glycerol-3-phosphate 3-phosphatidyltransferase synthesizes phosphatidylglycerophosphate (PGP). Sixth, phosphatidylglycerophosphatase and protein-tyrosine phosphatase dephosphorylates PGP to form phosphatidylglycerol (PG). Last, cardiolipin synthase catalyzes the synthesis of cardiolipin by transferring a phosphatidyl group from a second CDP-diacylglycerol to PG. It requires a divalent metal cation cofactor.

Reactions among these elements
1. Dihydroxyacetone phosphate + NADH => Glycerol 3-phosphate + NAD; catalysed by Glycerol-3-phosphate dehydrogenase [NAD(+)], cytoplasmic (Gpd1)
2. Arachidonyl-CoA + Glycerol 3-phosphate => Coenzyme A + LysoPA(20:4(5Z,8Z,11Z,14Z)/0:0); catalysed by Glycerol-3-phosphate acyltransferase (Gpam)
3. LysoPA(20:4(5Z,8Z,11Z,14Z)/0:0) + Docosahexaenoyl-CoA => PA(20:4(5Z,8Z,11Z,14Z)/22:6(4Z,7Z,10Z,13Z,16Z,19Z)) + Coenzyme A; catalysed by 1-Acyl-sn-glycerol-3-phosphate acyltransferase epsilon (Agpat5)
4. Cytidine triphosphate + PA(20:4(5Z,8Z,11Z,14Z)/22:6(4Z,7Z,10Z,13Z,16Z,19Z)) => Pyrophosphate + CDP-DG(20:4(5Z,8Z,11Z,14Z)/22:6(4Z,7Z,10Z,13Z,16Z,19Z)); catalysed by Phosphatidate cytidylyltransferase 2 (Cds2)
5. CDP-DG(20:4(5Z,8Z,11Z,14Z)/22:6(4Z,7Z,10Z,13Z,16Z,19Z)) + Glycerol 3-phosphate => PGP(20:4(5Z,8Z,11Z,14Z)/22:6(4Z,7Z,10Z,13Z,16Z,19Z)) + Cytidine monophosphate; catalysed by CDP-diacylglycerol--glycerol-3-phosphate 3-phosphatidyltransferase, mitochondrial (Pgs1)

Proteins
Glycerol-3-phosphate dehydrogenase [NAD(+)], cytoplasmic (Gpd1, P13707); Glycerol-3-phosphate dehydrogenase [NAD(+)], cytoplasmic (Gpd1, Q5DTS5); 1-Acyl-sn-glycerol-3-phosphate acyltransferase epsilon (Agpat5, Q9D1E8); 1-acyl-sn-glycerol-3-phosphate acyltransferase epsilon (Agpat5, Q8CGN6); Phosphatidate cytidylyltransferase 2 (Cds2, Q99L43); Phosphatidate cytidylyltransferase 2 (Cds2, Q6NSU1); CDP-diacylglycerol--glycerol-3-phosphate 3-phosphatidyltransferase, mitochondrial (Pgs1, Q8BHF7); CDP-diacylglycerol--glycerol-3-phosphate 3-phosphatidyltransferase, mitochondrial (Pgs1, Q8R4R7); Phosphatidylglycerophosphatase and protein-tyrosine phosphatase 1 (Ptpmt1, Q66GT5); Phosphatidylglycerophosphatase and protein-tyrosine phosphatase 1 (Ptpmt1, Q9D622); Glycerol-3-phosphate acyltransferase; Cardiolipin synthase

Genes in the diagram
Gpam, Crls1

Metabolites
Arachidonyl-CoA; CDP-DG(20:4(5Z,8Z,11Z,14Z)/20:5(5Z,8Z,11Z,14Z,17Z)); CDP-DG(20:4(5Z,8Z,11Z,14Z)/22:6(4Z,7Z,10Z,13Z,16Z,19Z)); Coenzyme A; Cytidine monophosphate; Cytidine triphosphate; Dihydroxyacetone phosphate; Docosahexaenoyl-CoA; Glycerol 3-phosphate; Hydrogen Ion; LysoPA(20:4(5Z,8Z,11Z,14Z)/0:0); NAD; NADH; PA(20:4(5Z,8Z,11Z,14Z)/22:6(4Z,7Z,10Z,13Z,16Z,19Z)); PG(16:0/16:0); PGP(20:4(5Z,8Z,11Z,14Z)/22:6(4Z,7Z,10Z,13Z,16Z,19Z)); Phosphate; Pyrophosphate; Water

References
PMID 3027100, PMID 3755721, PMID 3015943, PMID 1721057, PMID 16682971, PMID 16141072